AGORA2 Staphylococcus aureus M0060: Squalene and cholesterol synthesis
Organism: Staphylococcus aureus M0060
5 reactions and 5 genes.

1. Hydroxymethylglutaryl CoA synthase (HMGCOAS), EC 2.3.3.10
   Coenzyme A + proton + Hydroxymethylglutaryl-CoA ⇌ Acetoacetyl-CoA + Acetyl-CoA + Water  (cytosol)
   Genes: UEY_RS06145

2. Mevalonate Kinase (ATP) Cytosol (MEVK1c)
   ATP + (R)-mevalonate → (R)-5-phosphonatomevalonate(3-) + ADP + proton  (cytosol)
   Genes: UEY_RS09755

3. Phosphomevalonate Kinase, Cytosol (PMEVKc)
   (R)-5-phosphonatomevalonate(3-) + ATP → (R)-5-Diphosphomevalonate + ADP  (cytosol)
   Genes: UEY_RS09765

4. Diphosphomevalonate Decarboxylase, Cytosol (DPMVDc)
   (R)-5-Diphosphomevalonate + ATP → ADP + Carbon dioxide + Isopentenyl diphosphate + hydrogenphosphate  (cytosol)
   Genes: UEY_RS09760

5. Isopentenyl-Diphosphate D-Isomerase (IPDDI), EC 5.3.3.2
   Isopentenyl diphosphate ⇌ Dimethylallyl diphosphate  (cytosol)
   Genes: UEY_RS05165

Genes: UEY_RS09760, UEY_RS06145, UEY_RS05165, UEY_RS09755, UEY_RS09765